# Folate biosynthesis - Sulfurospirillum sp. hDNRA2
KEGG pathway sulh00790
Organism: Sulfurospirillum sp. hDNRA2 (Prokaryotes > Bacteria > Campylobacterota > Sulfurospirillum)
Projected from a reference pathway through KEGG orthologs, so not all of it need apply to this organism.
Only part of this genome's gene assignments is listed here.
Class: Metabolism > Metabolism of cofactors and vitamins

Reactions
  6-(Hydroxymethyl)-7,8-dihydropterin => Dihydropteroate. 6-(Hydroxymethyl)-7,8-dihydropterin + 4-Aminobenzoate <=> Dihydropteroate + H2O (R03066, EC 2.5.1.15). Catalysed by dihydropteroate synthase: folP (NL930_05450).
  6-Hydroxymethyl-7,8-dihydropterin diphosphate => Dihydropteroate. 6-Hydroxymethyl-7,8-dihydropterin diphosphate + 4-Aminobenzoate <=> Diphosphate + Dihydropteroate (R03067, EC 2.5.1.15). Catalysed by dihydropteroate synthase: folP.
  GTP => 2,5-Diamino-6-(5-phospho-D-ribosylamino)pyrimidin-4(3H)-one. GTP + 4 H2O <=> Formate + 2,5-Diamino-6-(5-phospho-D-ribosylamino)pyrimidin-4(3H)-one + 2 Orthophosphate (R00425, EC 3.5.4.25). Catalysed by 3,4-dihydroxy 2-butanone 4-phosphate synthase / GTP cyclohydrolase II: NL930_06640.
  7-Carboxy-7-carbaguanine => 7-Cyano-7-carbaguanine. 2 ATP + Ammonia + 7-Carboxy-7-carbaguanine <=> 2 AMP + 2 Diphosphate + 7-Cyano-7-carbaguanine (R09978, EC 6.3.4.20). Catalysed by 7-cyano-7-deazaguanine synthase: queC (NL930_02720).
